# Vancomycin resistance - Corynebacterium glutamicum ATCC 21831
KEGG pathway cgj01502
Organism: Corynebacterium glutamicum ATCC 21831 (Prokaryotes > Bacteria > Actinomycetota > Corynebacterium)
The steps and any description are KEGG's general ones. This genome's genes are matched to them by orthology.
Class: Human Diseases > Drug resistance: antimicrobial

[Genes]
AR0_10255: phospho-N-acetylmuramoyl-pentapeptide-transferase [K01000; EC 2.7.8.13]
AR0_03545: alanine racemase [K01775; EC 5.1.1.1]
AR0_07115: D-alanine-D-alanine ligase [K01921; EC 6.3.2.4]
AR0_10260: UDP-N-acetylmuramoyl-tripeptide--D-alanyl-D-alanine ligase [K01929; EC 6.3.2.10]
AR0_10240: UDP-N-acetylglucosamine--N-acetylmuramyl-(pentapeptide) pyrophosphoryl-undecaprenol N-acetylglucosamine transferase [K02563; EC 2.4.1.227]
